One subsystem of AGORA2 Helicobacter pylori UM034, a genome-scale metabolic model of Helicobacter pylori UM034, version 2.01: 4 reactions and 8 genes.
Reactions are grouped by the subsystem they have in other AGORA2 strains.

1. 2-dehydro-3-deoxy-6-phosphogalactonate aldolase, EC 4.1.2.21
   2-Dehydro-3-deoxy-D-galactonate 6-phosphate <=> Glyceraldehyde 3-phosphate + Pyruvate  (cytoplasm)
   Genes: H267_RS0100600 or WP_024116921.1 or H267_RS0104035

2. UTP-Glucose-1-Phosphate Uridylyltransferase, EC 2.7.7.9
   D-Glucose 1-phosphate + proton + UTP <=> Diphosphate + UDPglucose  (cytoplasm)
   Genes: H267_RS0105885 or galU [WP_000591466.1]

3. UDPglucose 4-Epimerase, EC 5.1.3.2
   UDPglucose <=> UDP-D-galactose(2-)  (cytoplasm)
   Genes: WP_024117150.1 or H267_RS0105765

4. 1,4-Lactone hydroxyacylhydrolase
   1,4-Lactone + Water <=> 4-Hydroxyacid + proton  (cytoplasm)
   Genes: WP_024116932.1

Subsystem: Galactose metabolism